One subsystem of PlantCoreMetabolism v1.3.0 (cropsinsilico/tissue-specific-FBA-models), a genome-scale metabolic model of Zea mays: 5 reactions and 21 genes.

reaction | equation | compartment | EC | gene rule | PMID
FERREDOXIN--NITRITE-REDUCTASE-RXN:Ferredoxin--nitrite reductase | 8 H+ + 6 Reduced_ferredoxins + Nitrite -> NH3 + 2 H2O + 6 Oxidized_ferredoxins | plastid | 1.7.7.1 | Zm00001d052164 or Zm00001d018161 or Zm00001d052165 or Zm00001d032085 or Zm00001d049977 | -
NITRATE-REDUCTASE-NADH-RXN:NIL | H+ + NADH + Nitrate -> H2O + NAD + Nitrite | cytoplasm | 1.7.1.1 | Zm00001d039831 or Zm00001d011989 or Zm00001d017025 or Zm00001d049995 or Zm00001d031769 | -
GLUTAMINESYN-RXN:Glutamate--ammonia ligase | L-Glutamate + 0.65 ATP + 0.35 aATP + NH3 -> L-Glutamine + 0.7 Pi + 0.5 aADP + 0.3 aPi + 0.55 H+ + 0.5 ADP | cytoplasm | 6.3.1.2 | Zm00001d051804 or Zm00001d031055 or Zm00001d032815 or Zm00001d047936 or Zm00001d021367 or Zm00001d048050 or Zm00001d017958 or Zm00001d033947 or Zm00001d028260 or Zm00001d044569 or Zm00001d033747 | -
GLUTAMINESYN-RXN:Glutamate--ammonia ligase | 0.9 ATP + L-Glutamate + 0.1 aATP + NH3 -> 0.8 ADP + L-Glutamine + Pi + 0.9 H+ + 0.2 aADP | mitochondrion | 6.3.1.2 | Zm00001d051804 or Zm00001d031055 or Zm00001d032815 or Zm00001d047936 or Zm00001d021367 or Zm00001d048050 or Zm00001d017958 or Zm00001d033947 or Zm00001d028260 or Zm00001d044569 or Zm00001d033747 | -
GLUTAMINESYN-RXN:Glutamate--ammonia ligase | L-Glutamate + 0.9 ATP + 0.1 aATP + NH3 -> 0.8 ADP + Pi + 0.9 H+ + L-Glutamine + 0.2 aADP | plastid | 6.3.1.2 | Zm00001d051804 or Zm00001d031055 or Zm00001d032815 or Zm00001d047936 or Zm00001d021367 or Zm00001d048050 or Zm00001d017958 or Zm00001d033947 or Zm00001d028260 or Zm00001d044569 or Zm00001d033747 | -

Genes: Zm00001d052164, Zm00001d018161, Zm00001d052165, Zm00001d032085, Zm00001d049977, Zm00001d039831, Zm00001d011989, Zm00001d017025, Zm00001d049995, Zm00001d031769, Zm00001d051804, Zm00001d031055, Zm00001d032815, Zm00001d047936, Zm00001d021367, Zm00001d048050, Zm00001d017958, Zm00001d033947, Zm00001d028260, Zm00001d044569, Zm00001d033747

Subsystem: nitratereductionII(assimilatory)